Purine metabolism - Picosynechococcus sp. PCC 73109
KEGG pathway syv00230
Organism: Picosynechococcus sp. PCC 73109 (Prokaryotes > Bacteria > Cyanobacteriota > Picosynechococcus)
Projected from a reference pathway through KEGG orthologs, so not all of it need apply to this organism.
Class: Metabolism > Nucleotide metabolism

De novo purine biosynthesis, PRPP + glutamine => IMP (module M00048, complete in this genome):
(1) 5-Phospho-alpha-D-ribose 1-diphosphate + L-Glutamine => 5-Phosphoribosylamine. 5-Phosphoribosylamine + Diphosphate + L-Glutamate <=> L-Glutamine + 5-Phospho-alpha-D-ribose 1-diphosphate + H2O (R01072, EC 2.4.2.14). Catalysed by amidophosphoribosyltransferase: AWQ23_02910.
(2) 5-Phosphoribosylamine => 5'-Phosphoribosylglycinamide. ATP + 5-Phosphoribosylamine + Glycine <=> ADP + Orthophosphate + 5'-Phosphoribosylglycinamide (R04144, EC 6.3.4.13). Catalysed by phosphoribosylamine---glycine ligase: AWQ23_07210.
(3) 5'-Phosphoribosylglycinamide => 5'-Phosphoribosyl-N-formylglycinamide. 10-Formyltetrahydrofolate + 5'-Phosphoribosylglycinamide <=> Tetrahydrofolate + 5'-Phosphoribosyl-N-formylglycinamide (R04325, EC 2.1.2.2). Catalysed by phosphoribosylglycinamide formyltransferase 1: AWQ23_00035. Alternatively: Formate + ATP + 5'-Phosphoribosylglycinamide <=> ADP + Orthophosphate + 5'-Phosphoribosyl-N-formylglycinamide (R06974, EC 6.3.1.21). Catalysed by phosphoribosylglycinamide formyltransferase 2: purT (AWQ23_10170).
(4) 5'-Phosphoribosyl-N-formylglycinamide => 2-(Formamido)-N1-(5'-phosphoribosyl)acetamidine. ATP + 5'-Phosphoribosyl-N-formylglycinamide + L-Glutamine + H2O <=> ADP + Orthophosphate + 2-(Formamido)-N1-(5'-phosphoribosyl)acetamidine + L-Glutamate (R04463, EC 6.3.5.3). Catalysed by phosphoribosylformylglycinamidine synthase subunit PurS: AWQ23_07940; phosphoribosylformylglycinamidine synthase subunit PurQ / glutaminase: AWQ23_07935; phosphoribosylformylglycinamidine synthase subunit PurL: AWQ23_08535.
(5) 2-(Formamido)-N1-(5'-phosphoribosyl)acetamidine => Aminoimidazole ribotide. ATP + 2-(Formamido)-N1-(5'-phosphoribosyl)acetamidine <=> ADP + Orthophosphate + Aminoimidazole ribotide (R04208, EC 6.3.3.1). Catalysed by phosphoribosylformylglycinamidine cyclo-ligase: AWQ23_01875.
(6) Aminoimidazole ribotide => 5-Carboxyamino-1-(5-phospho-D-ribosyl)imidazole. ATP + Aminoimidazole ribotide + HCO3- <=> ADP + Orthophosphate + 5-Carboxyamino-1-(5-phospho-D-ribosyl)imidazole (R07404, EC 6.3.4.18). Catalysed by 5-(carboxyamino)imidazole ribonucleotide synthase: AWQ23_03190.
(7) 5-Carboxyamino-1-(5-phospho-D-ribosyl)imidazole <=> 1-(5-Phospho-D-ribosyl)-5-amino-4-imidazolecarboxylate (R07405, EC 5.4.99.18). Catalysed by 5-(carboxyamino)imidazole ribonucleotide mutase: AWQ23_14095.
(8) 1-(5-Phospho-D-ribosyl)-5-amino-4-imidazolecarboxylate <=> 1-(5'-Phosphoribosyl)-5-amino-4-(N-succinocarboxamide)-imidazole. ATP + 1-(5-Phospho-D-ribosyl)-5-amino-4-imidazolecarboxylate + L-Aspartate <=> ADP + Orthophosphate + 1-(5'-Phosphoribosyl)-5-amino-4-(N-succinocarboxamide)-imidazole (R04591, EC 6.3.2.6). Catalysed by phosphoribosylaminoimidazole-succinocarboxamide synthase: AWQ23_01740.
(9) 1-(5'-Phosphoribosyl)-5-amino-4-(N-succinocarboxamide)-imidazole <=> 1-(5'-Phosphoribosyl)-5-amino-4-imidazolecarboxamide. 1-(5'-Phosphoribosyl)-5-amino-4-(N-succinocarboxamide)-imidazole <=> Fumarate + 1-(5'-Phosphoribosyl)-5-amino-4-imidazolecarboxamide (R04559, EC 4.3.2.2). Catalysed by adenylosuccinate lyase: AWQ23_13225.
(10) 1-(5'-Phosphoribosyl)-5-amino-4-imidazolecarboxamide => 1-(5'-Phosphoribosyl)-5-formamido-4-imidazolecarboxamide. 10-Formyltetrahydrofolate + 1-(5'-Phosphoribosyl)-5-amino-4-imidazolecarboxamide <=> Tetrahydrofolate + 1-(5'-Phosphoribosyl)-5-formamido-4-imidazolecarboxamide (R04560, EC 2.1.2.3). Catalysed by phosphoribosylaminoimidazolecarboxamide formyltransferase / IMP cyclohydrolase: purH (AWQ23_08665).
(11) 1-(5'-Phosphoribosyl)-5-formamido-4-imidazolecarboxamide <=> IMP. IMP + H2O <=> 1-(5'-Phosphoribosyl)-5-formamido-4-imidazolecarboxamide (R01127, EC 3.5.4.10). Catalysed by phosphoribosylaminoimidazolecarboxamide formyltransferase / IMP cyclohydrolase: purH.

Guanine ribonucleotide biosynthesis, IMP => GDP,GTP (module M00050, complete in this genome):
(1) IMP => Xanthosine 5'-phosphate. IMP + NAD+ + H2O <=> Xanthosine 5'-phosphate + NADH + H+ (R01130, EC 1.1.1.205). Catalysed by IMP dehydrogenase: AWQ23_01480.
(2) Xanthosine 5'-phosphate => GMP. ATP + Xanthosine 5'-phosphate + Ammonia <=> AMP + Diphosphate + GMP (R01230, EC 6.3.5.2). Catalysed by GMP synthase (glutamine-hydrolysing): guaA (AWQ23_06990). Alternatively: ATP + Xanthosine 5'-phosphate + L-Glutamine + H2O <=> AMP + Diphosphate + GMP + L-Glutamate (R01231, EC 6.3.5.2). Catalysed by GMP synthase (glutamine-hydrolysing): guaA.
(3) GMP <=> GDP. ATP + GMP <=> ADP + GDP (R00332, EC 2.7.4.8). Catalysed by guanylate kinase: AWQ23_09405.
(4) GDP <=> GTP. ATP + GDP <=> ADP + GTP (R00330, EC 2.7.4.6). Catalysed by nucleoside-diphosphate kinase: AWQ23_04225.

Adenine ribonucleotide biosynthesis, IMP => ADP,ATP (module M00049, complete in this genome):
(1) IMP => N6-(1,2-Dicarboxyethyl)-AMP. GTP + IMP + L-Aspartate <=> GDP + Orthophosphate + N6-(1,2-Dicarboxyethyl)-AMP (R01135, EC 6.3.4.4). Catalysed by adenylosuccinate synthase: AWQ23_04570.
(2) N6-(1,2-Dicarboxyethyl)-AMP => AMP. N6-(1,2-Dicarboxyethyl)-AMP <=> Fumarate + AMP (R01083, EC 4.3.2.2). Catalysed by adenylosuccinate lyase: AWQ23_13225.
(3) AMP <=> ADP. ATP + AMP <=> 2 ADP (R00127, EC 2.7.4.3). Catalysed by adenylate kinase: AWQ23_05375.
(4) ADP <=> ATP. ATP + NDP <=> ADP + Nucleoside triphosphate (R00331, EC 2.7.4.6). Catalysed by nucleoside-diphosphate kinase: AWQ23_04225.

Deoxyribonucleotide biosynthesis, ADP/GDP/CDP/UDP => dATP/dGTP/dCTP/dUTP (module M00053, complete in this genome):
(1) ADP => dADP. dADP + Thioredoxin disulfide + H2O <=> Thioredoxin + ADP (R02017, EC 1.17.4.1). Catalysed by ribonucleoside-diphosphate reductase alpha chain: AWQ23_06930; ribonucleoside-diphosphate reductase beta chain: AWQ23_02085.
(2) dADP <=> dATP. ATP + dADP <=> ADP + dATP (R01137, EC 2.7.4.6). Catalysed by nucleoside-diphosphate kinase: AWQ23_04225.
(3) New starting compound: GDP => dGDP. dGDP + Thioredoxin disulfide + H2O <=> GDP + Thioredoxin (R02019, EC 1.17.4.1). Catalysed by ribonucleoside-diphosphate reductase alpha chain: AWQ23_06930; ribonucleoside-diphosphate reductase beta chain: AWQ23_02085.
(4) dGDP <=> dGTP. ATP + dGDP <=> ADP + dGTP (R01857, EC 2.7.4.6). Catalysed by nucleoside-diphosphate kinase: AWQ23_04225.
(5) New starting compound: CDP => dCDP. dCDP + Thioredoxin disulfide + H2O <=> Thioredoxin + CDP (R02024, EC 1.17.4.1). Catalysed by ribonucleoside-diphosphate reductase alpha chain: AWQ23_06930; ribonucleoside-diphosphate reductase beta chain: AWQ23_02085.
(6) dCDP => dCTP. ATP + dCDP <=> ADP + dCTP (R02326, EC 2.7.4.6). Catalysed by nucleoside-diphosphate kinase: AWQ23_04225.
(7) New starting compound: UDP => dUDP. dUDP + Thioredoxin disulfide + H2O <=> Thioredoxin + UDP (R02018, EC 1.17.4.1). Catalysed by ribonucleoside-diphosphate reductase alpha chain: AWQ23_06930; ribonucleoside-diphosphate reductase beta chain: AWQ23_02085.
(8) dUDP => dUTP. ATP + dUDP <=> ADP + dUTP (R02331, EC 2.7.4.6). Catalysed by nucleoside-diphosphate kinase: AWQ23_04225.

Adenine ribonucleotide degradation, AMP => Urate (module M00958, partly present):
(1) AMP => IMP. Reaction R00181. No gene is listed for this step.
(2) IMP => Inosine. IMP + H2O <=> Inosine + Orthophosphate (R01126, EC 3.1.3.5). Catalysed by 5'/3'-nucleotidase: AWQ23_02615, AWQ23_07370.
(3) From the substrate of step 1: AMP => Adenosine. AMP + H2O <=> Adenosine + Orthophosphate (R00183, EC 3.1.3.5). Catalysed by 5'/3'-nucleotidase: AWQ23_02615, AWQ23_07370.
(4) Adenosine => Inosine. Adenosine + H2O <=> Inosine + Ammonia (R01560, EC 3.5.4.4). Catalysed by purine-nucleoside/S-methyl-5'-thioadenosine phosphorylase / adenosine deaminase: AWQ23_04930.
(5) Inosine <=> Hypoxanthine. Inosine + Orthophosphate <=> Hypoxanthine + alpha-D-Ribose 1-phosphate (R01863, EC 2.4.2.1). Catalysed by purine-nucleoside/S-methyl-5'-thioadenosine phosphorylase / adenosine deaminase: AWQ23_04930.
(6) Hypoxanthine => Xanthine. Reaction R01768 or R01769. No gene is listed for this step.
(7) Xanthine => Urate. Reaction R02103 or R02107. No gene is listed for this step.

Guanine ribonucleotide degradation, GMP => Urate (module M00959, partly present):
(1) GMP => Guanosine. GMP + H2O <=> Guanosine + Orthophosphate (R01227, EC 3.1.3.5). Catalysed by 5'/3'-nucleotidase: AWQ23_02615, AWQ23_07370.
(2) Guanosine <=> Guanine. Guanosine + Orthophosphate <=> Guanine + alpha-D-Ribose 1-phosphate (R02147, EC 2.4.2.1). Catalysed by purine-nucleoside/S-methyl-5'-thioadenosine phosphorylase / adenosine deaminase: AWQ23_04930.
(3) Guanine => Xanthine. Reaction R01676. No gene is listed for this step.
(4) Xanthine => Urate. Reaction R02103 or R02107. No gene is listed for this step.

Further reactions:
D-Ribose 5-phosphate => 5-Phospho-alpha-D-ribose 1-diphosphate. ATP + D-Ribose 5-phosphate <=> AMP + 5-Phospho-alpha-D-ribose 1-diphosphate (R01049, EC 2.7.6.1). Catalysed by ribose-phosphate pyrophosphokinase: AWQ23_13580.
1-(5'-Phosphoribosyl)-5-amino-4-imidazolecarboxamide <=> 5-Amino-4-imidazolecarboxyamide. 1-(5'-Phosphoribosyl)-5-amino-4-imidazolecarboxamide + Diphosphate <=> 5-Amino-4-imidazolecarboxyamide + 5-Phospho-alpha-D-ribose 1-diphosphate (R04378, EC 2.4.2.7). Catalysed by adenine phosphoribosyltransferase: AWQ23_12720.
dAMP <=> dADP. ATP + dAMP <=> ADP + dADP (R01547, EC 2.7.4.3). Catalysed by adenylate kinase: AWQ23_05375.
dAMP <=> Deoxyadenosine. dAMP + H2O <=> Deoxyadenosine + Orthophosphate (R02088, EC 3.1.3.5). Catalysed by 5'/3'-nucleotidase: AWQ23_02615, AWQ23_07370.
AMP <=> Adenine. AMP + Diphosphate <=> Adenine + 5-Phospho-alpha-D-ribose 1-diphosphate (R00190, EC 2.4.2.7). Catalysed by adenine phosphoribosyltransferase: AWQ23_12720.
Adenosine <=> Adenine. Adenosine + Orthophosphate <=> Adenine + alpha-D-Ribose 1-phosphate (R01561, EC 2.4.2.1). Catalysed by purine-nucleoside/S-methyl-5'-thioadenosine phosphorylase / adenosine deaminase: AWQ23_04930.
Xanthosine 5'-phosphate => Xanthosine. Xanthosine 5'-phosphate + H2O <=> Xanthosine + Orthophosphate (R02719, EC 3.1.3.5). Catalysed by 5'/3'-nucleotidase: AWQ23_02615, AWQ23_07370.
Urea => HCO3- + Ammonia. Urea + 2 H2O <=> HCO3- + 2 Ammonia (R13420, EC 3.5.1.5). Catalysed by urease subunit alpha: ureC (AWQ23_01145); urease subunit beta: AWQ23_12145; urease subunit gamma: ureA (AWQ23_06775).
ADP => P1,P4-Bis(5'-adenosyl)tetraphosphate. ADP + ATP <=> Orthophosphate + P1,P4-Bis(5'-adenosyl)tetraphosphate (R00126, EC 2.7.7.53). Catalysed by sulfate adenylyltransferase (ADP) / ATP adenylyltransferase: AWQ23_12750.
ATP => 3',5'-Cyclic AMP. ATP <=> 3',5'-Cyclic AMP + Diphosphate (R00089, EC 4.6.1.1). Catalysed by adenylate cyclase: AWQ23_09590.
3',5'-Cyclic AMP => AMP. 3',5'-Cyclic AMP + H2O <=> AMP (R00191, EC 3.1.4.53). Catalysed by 3',5'-cyclic-AMP phosphodiesterase: AWQ23_03345.
dGTP => dGMP. dGTP + H2O <=> dGMP + Diphosphate (R01855, EC 3.6.1.-). Catalysed by XTP/dITP diphosphohydrolase: AWQ23_03165.
dGMP <=> Deoxyguanosine. dGMP + H2O <=> Deoxyguanosine + Orthophosphate (R01968, EC 3.1.3.5). Catalysed by 5'/3'-nucleotidase: AWQ23_02615, AWQ23_07370.
dGMP <=> dGDP. ATP + dGMP <=> ADP + dGDP (R02090, EC 2.7.4.8). Catalysed by guanylate kinase: AWQ23_09405.
N6-Succino-2-amino-2'-deoxyadenylate => dZMP. N6-Succino-2-amino-2'-deoxyadenylate <=> dZMP + Fumarate (R12851, EC 4.3.2.2). Catalysed by adenylosuccinate lyase: AWQ23_13225.
dZMP => dZDP. dZMP + ATP <=> dZDP + ADP (R12852, EC 2.7.4.8). Catalysed by guanylate kinase: AWQ23_09405.
dZDP => dZTP. dZDP + ATP <=> dZTP + ADP (R12853, EC 2.7.4.6). Catalysed by nucleoside-diphosphate kinase: AWQ23_04225.
GTP => Guanosine 3'-diphosphate 5'-triphosphate. ATP + GTP <=> AMP + Guanosine 3'-diphosphate 5'-triphosphate (R00429, EC 2.7.6.5). Catalysed by GTP diphosphokinase / guanosine-3',5'-bis(diphosphate) 3'-diphosphatase: AWQ23_14045.
Guanosine 3'-diphosphate 5'-triphosphate <=> Guanosine 3',5'-bis(diphosphate). Guanosine 3'-diphosphate 5'-triphosphate + H2O <=> Guanosine 3',5'-bis(diphosphate) + Orthophosphate (R03409, EC 3.6.1.11, 3.6.1.40). Catalysed by exopolyphosphatase / guanosine-5'-triphosphate,3'-diphosphate pyrophosphatase: AWQ23_07185.
Guanosine 3',5'-bis(diphosphate) <=> GDP. Guanosine 3',5'-bis(diphosphate) + H2O <=> GDP + Diphosphate (R00336, EC 3.1.7.2). Catalysed by GTP diphosphokinase / guanosine-3',5'-bis(diphosphate) 3'-diphosphatase: AWQ23_14045.
GTP => 3',5'-Cyclic GMP. GTP <=> 3',5'-Cyclic GMP + Diphosphate (R00434, EC 4.6.1.1). Catalysed by adenylate cyclase: AWQ23_09590.
IDP <=> ITP. ATP + IDP <=> ADP + ITP (R00722, EC 2.7.4.6). Catalysed by nucleoside-diphosphate kinase: AWQ23_04225.
ITP => IMP. ITP + H2O <=> IMP + Diphosphate (R00720, EC 3.6.1.66). Catalysed by XTP/dITP diphosphohydrolase: AWQ23_03165.
ADP-ribose => D-Ribose 5-phosphate. ADP-ribose + H2O <=> AMP + D-Ribose 5-phosphate (R01054, EC 3.6.1.13, 3.6.1.-). Catalysed by ADP-ribose diphosphatase: AWQ23_00750.
XTP => Xanthosine 5'-phosphate. XTP + H2O <=> Xanthosine 5'-phosphate + Diphosphate (R02720, EC 3.6.1.66). Catalysed by XTP/dITP diphosphohydrolase: AWQ23_03165.
dIDP <=> dITP. ATP + dIDP <=> ADP + dITP (R03530, EC 2.7.4.6). Catalysed by nucleoside-diphosphate kinase: AWQ23_04225.
dITP => 2'-Deoxyinosine 5'-phosphate. dITP + H2O <=> 2'-Deoxyinosine 5'-phosphate + Diphosphate (R03531, EC 3.6.1.66). Catalysed by XTP/dITP diphosphohydrolase: AWQ23_03165.
3'-AMP => Adenosine. 3'-AMP + H2O <=> Adenosine + Orthophosphate (R01562, EC 3.1.3.6). Catalysed by 5'/3'-nucleotidase: AWQ23_02615, AWQ23_07370.
Guanosine 3'-phosphate => Guanosine. Guanosine 3'-phosphate + H2O <=> Guanosine + Orthophosphate (R02148, EC 3.1.3.6). Catalysed by 5'/3'-nucleotidase: AWQ23_02615, AWQ23_07370.
Sulfate => Adenylyl sulfate. ATP + Sulfate <=> Diphosphate + Adenylyl sulfate (R00529, EC 2.7.7.4). Catalysed by sulfate adenylyltransferase: sat (AWQ23_06900).
Adenylyl sulfate => 3'-Phosphoadenylyl sulfate. ATP + Adenylyl sulfate <=> ADP + 3'-Phosphoadenylyl sulfate (R00509, EC 2.7.1.25). Catalysed by adenylylsulfate kinase: AWQ23_07660.
Adenylyl sulfate => P1,P4-Bis(5'-adenosyl)tetraphosphate. Adenylyl sulfate + ATP <=> Sulfate + P1,P4-Bis(5'-adenosyl)tetraphosphate (R01618, EC 2.7.7.53). Catalysed by sulfate adenylyltransferase (ADP) / ATP adenylyltransferase: AWQ23_12750.

Compounds on the reference map, across all species:
ATP; ADP; CO2; Ammonia; AMP; GDP; Glycine; DNA; GTP; RNA; Glyoxylate; 3'-Phosphoadenylyl sulfate; Adenosine 3',5'-bisphosphate; Sulfate; L-Glutamine; ITP; Urea; IDP; D-Ribose 5-phosphate; 5-Phospho-alpha-D-ribose 1-diphosphate; IMP; dATP; GMP; Adenine; Carbamoyl phosphate; dADP; Oxalate; Adenosine; Adenylyl sulfate; Guanine; Hypoxanthine; dGTP; HCO3-; Inosine; ADP-ribose; Deoxyguanosine; dAMP; dGDP; dGMP; Urate; Xanthine; Guanosine; Allantoate; Deoxyadenosine; 3',5'-Cyclic AMP; (S)-Ureidoglycolate; alpha-D-Ribose 1-phosphate; Xanthosine 5'-phosphate; XTP; Oxalureate; 3',5'-Cyclic GMP; Guanosine 3',5'-bis(diphosphate); P1,P4-Bis(5'-adenosyl)tetraphosphate; P1,P4-Bis(5'-guanosyl) tetraphosphate; dIDP; dITP; 3'-AMP; Oxamate; Xanthosine; (S)-Ureidoglycine; (R)(-)-Allantoin; (S)-Allantoin; 2',3'-Cyclic AMP; N-Formiminoglycine; 5-Phosphoribosylamine; Aminoimidazole ribotide; Adenosine tetraphosphate; Inosine 5'-tetraphosphate; N6-(1,2-Dicarboxyethyl)-AMP; 5'-Phosphoribosylglycinamide; 5-Amino-4-imidazolecarboxyamide; 5'-Phosphoribosyl-N-formylglycinamide; P1,P4-Bis(5'-xanthosyl) tetraphosphate; Guanosine 3'-diphosphate 5'-triphosphate; 2-(Formamido)-N1-(5'-phosphoribosyl)acetamidine; 1-(5'-Phosphoribosyl)-5-amino-4-imidazolecarboxamide; 1-(5'-Phosphoribosyl)-5-formamido-4-imidazolecarboxamide; 1-(5-Phospho-D-ribosyl)-5-amino-4-imidazolecarboxylate; 1-(5'-Phosphoribosyl)-5-amino-4-(N-succinocarboxamide)-imidazole; 5-Aminoimidazole; Deoxyinosine; Urate-3-ribonucleoside; 5-Ureido-4-imidazole carboxylate; 5-Amino-4-imidazole carboxylate; Acetyl adenylate; Guanosine 3'-phosphate; 2',3'-Cyclic GMP; Imidazolone; 2'-Deoxyinosine 5'-phosphate; P1,P3-Bis(5'-adenosyl) triphosphate; 5'-Benzoylphosphoadenosine; 5'-Butyrylphosphoinosine; 5-Hydroxyisourate; 5-Hydroxy-2-oxo-4-ureido-2,5-dihydro-1H-imidazole-5-carboxylate; 5-Carboxyamino-1-(5-phospho-D-ribosyl)imidazole; N6-Succino-2-amino-2'-deoxyadenylate; dZMP; dZDP; dZTP; 8-Hydroxyadenine; 2,8-Dihydroxyadenine

Modules complete in this genome:
De novo purine biosynthesis, PRPP + glutamine => IMP (M00048)
Adenine ribonucleotide biosynthesis, IMP => ADP,ATP (M00049)
Guanine ribonucleotide biosynthesis, IMP => GDP,GTP (M00050)
Deoxyribonucleotide biosynthesis, ADP/GDP/CDP/UDP => dATP/dGTP/dCTP/dUTP (M00053)
PRPP biosynthesis, ribose-5P => PRPP (M00005)

Related pathways:
Pentose phosphate pathway; Arginine biosynthesis; Alanine, aspartate and glutamate metabolism; Glycine, serine and threonine metabolism; Histidine metabolism; Glyoxylate and dicarboxylate metabolism; Thiamine metabolism; Riboflavin metabolism; Folate biosynthesis
